One subsystem of model_acaldus_new (ruirnunes/MicrobialCommunity), a genome-scale metabolic model of an organism or community that the file does not name: 4 reactions and 2 genes.

reaction | equation | compartment | EC | gene rule | PMID
myo-Inositol 4-phosphate + H2O <=> myo-Inositol + Orthophosphate | H2O + myo-Inositol 4-phosphate <=> myo-Inositol + Orthophosphate | inside | 3.1.3.25 | AEK57472 | -
Inositol 1-phosphate + H2O <=> myo-Inositol + Orthophosphate | H2O + Inositol 1-phosphate <=> myo-Inositol + Orthophosphate | inside | 3.1.3.25 | AEK57472 | -
1D-myo-Inositol 3-phosphate + H2O <=> myo-Inositol + Orthophosphate | H2O + 1D-myo-Inositol 3-phosphate <=> myo-Inositol + Orthophosphate | inside | 3.1.3.25 | AEK57472 | -
D-Glyceraldehyde 3-phosphate <=> Glycerone phosphate | D-Glyceraldehyde 3-phosphate <=> Glycerone phosphate | inside | 5.3.1.1 | AEK59182 | -

Subsystem: Inositol phosphate metabolism